One carbon pool by folate in Methanococcus maripaludis S2
Subsystem of 2014_05_05_model (marichards/methanococcus), a genome-scale metabolic model of Methanococcus maripaludis S2. It holds 3 reactions and 1 gene.
The model file names no subsystems; reactions are grouped by the subsystem or pathway that their identifiers have in BiGG, VMH, KEGG or MetaCyc, so a group may be only a fragment of its pathway.

reaction | equation | compartment | EC | gene rule | PMID
5,6,7,8-Tetrahydrofolate:NADP+ oxidoreductase | H + NADPH + Dihydrofolate => NADP + Tetrahydrofolate | cytosol | 1.5.1.3 | unknown gene | -
5-methyltetrahydrofolate:NAD+ oxidoreductase | H + NADH + 5-10-Methylenetetrahydrofolate => NAD + 5-Methyltetrahydrofolate | cytosol | 1.5.1.20 | fig|267377.1.peg.981 | -
dihydrofolate reductase | 2 H + 2 NADPH + Folate => 2 NADP + Tetrahydrofolate | cytosol | 1.5.1.3 | unknown gene | -